AGORA2 Escherichia coli 0 1288: Others
Organism: Escherichia coli 0 1288
6 reactions and 8 genes.

reaction | equation | compartment | EC | gene rule | PMID
Carnityl-CoA dehydratse | L-Carnitinyl-CoA <=> crotonobetainyl-CoA + H2O | cytosol | 4.2.1.149 | BC06_RS22105 or WP_000004397.1 | -
2,3-dihydroxybenzoate adenylate synthase | 2,3-Dihydroxybenzoate + ATP + H+ => (2,3-Dihydroxybenzoyl)adenylate + Diphosphate | cytosol | 2.7.7.58 | BC06_RS19465 | -
Protein arginine iminohydrolase | L-Arginyl-Protein + H2O + H+ <=> Ammonium + Protein L-citrulline | cytosol | - | BC06_RS19905 | -
NADPH protein-disulfide oxidoreductase | NADP+ + Protein dithiol <=> H+ + NADPH + Protein disulfide | cytosol | - | BC06_RS01500 | -
triphosphoribosyl-dephospho-CoA synthase | ATP + Dephospho-CoA + H+ <=> Adenine + 2-(5-triphosphoribosyl)-3-dephospho-CoA | cytosol | - | BC06_RS09960 or WP_001295473.1 | -
Peptide-methionine thioredoxin-disulfide S-oxidoreductase | H2O + Peptide-L-methionine + Oxidized thioredoxin <=> Peptide-L-methionine (R)-S-oxide + Reduced thioredoxin | cytosol | - | BC06_RS13955 | -

Genes: BC06_RS22105, WP_000004397.1, BC06_RS19465, BC06_RS19905, BC06_RS01500, BC06_RS09960, WP_001295473.1, BC06_RS13955